NAD metabolism in Streptococcus pneumoniae GA08780
Subsystem of AGORA2 Streptococcus pneumoniae GA08780, a genome-scale metabolic model of Streptococcus pneumoniae GA08780, version 2.01. It holds 11 reactions and 9 genes.

1. NAD Kinase, EC 2.7.1.23
   ATP + NAD+ -> ADP + H+ + NADP+  (cytosol)
   Genes: SPAR17_RS08595

2. NAD kinase (dTTP), EC 2.7.1.23
   dTTP + NAD+ -> dTDP + H+ + NADP+  (cytosol)
   Genes: SPAR17_RS08595

3. Nicotinate-Nucleotide Diphosphorylase (Carboxylating), EC 2.4.2.19
   2 H+ + 5-Phospho-alpha-D-ribose 1-diphosphate + quinolinate(2-) -> CO2 + Nicotinate D-ribonucleotide + Diphosphate  (cytosol)
   Genes: 760758.3.1968.peg

4. Nicotinate-Nucleotide Adenylyltransferase, EC 2.7.7.1, 2.7.7.18
   ATP + H+ + Nicotinate D-ribonucleotide -> Deamino-NAD+ + Diphosphate  (cytosol)
   Genes: 760758.3.1711_4.peg

5. NAD synthase (nh3), EC 6.3.1.5, 6.3.5.1
   ATP + Deamino-NAD+ + Ammonium -> AMP + H+ + NAD+ + Diphosphate  (cytosol)
   Genes: 760758.3.1350.peg

6. Nicotinate-nucleotide dimethylbenzimidazole phosphoribosyltransferase, EC 2.4.2.21
   5,6-Dimethylbenzimidazole + Nicotinate D-ribonucleotide -> N1-(5-Phospho-alpha-D-ribosyl)-5,6-dimethylbenzimidazole + H+ + Nicotinate  (cytosol)

7. NAPRTase, EC 2.4.2.11
   H+ + Nicotinate + 5-Phospho-alpha-D-ribose 1-diphosphate -> Nicotinate D-ribonucleotide + Diphosphate  (cytosol)
   Genes: SPAR17_RS09875

8. nucleotide phosphatase, EC 2.4.2.1
   H+ + Nicotinate + alpha-D-Ribose 1-phosphate <-> Nicotinate D-ribonucleoside + phosphate  (cytosol)
   Genes: SPAR17_RS07210 or SPAR17_RS07195

9. NADH peroxidase
   Hydrogen peroxide + H+ + NADH -> 2 H2O + NAD+  (cytosol)
   Genes: SPAR17_RS10105

10. Purine-Nucleoside Phosphorylase, EC 2.4.2.-, 2.4.2.1
   phosphate + N-Ribosylnicotinamide <-> H+ + Nicotinamide + alpha-D-Ribose 1-phosphate  (cytosol)
   Genes: (SPAR17_RS07195 or SPAR17_RS07210) or SPAR17_RS07195

11. nicotinamidase, EC 3.5.1.19
   H2O + Nicotinamide -> Nicotinate + Ammonium  (cytosol)
   Genes: SPAR17_RS10880

Genes: SPAR17_RS08595, 760758.3.1350.peg, SPAR17_RS09875, SPAR17_RS10880, 760758.3.1711_4.peg, 760758.3.1968.peg, SPAR17_RS07210, SPAR17_RS07195, SPAR17_RS10105